Mismatch repair - Aquimarina sp. AD1
KEGG pathway aqa03430
Organism: Aquimarina sp. AD1 (Prokaryotes > Bacteria > Bacteroidota > Aquimarina)
Derived from the reference map by orthology, which does not show that the pathway is active here.
Class: Genetic Information Processing > Replication and repair

DNA mismatch repair (MMR) is a highly conserved biological pathway that plays a key role in maintaining genomic stability. MMR corrects DNA mismatches generated during DNA replication, thereby preventing mutations from becoming permanent in dividing cells. MMR also suppresses homologous recombination and was recently shown to play a role in DNA damage signaling. Defects in MMR are associated with genome-wide instability, predisposition to certain types of cancer including HNPCC, resistance to certain chemotherapeutic agents, and abnormalities in meiosis and sterility in mammalian systems. The Escherichia coli MMR pathway has been extensively studied and is well characterized. In E. coli, the mismatch-activated MutS-MutL-ATP complex licenses MutH to incise the nearest unmethylated GATC sequence. UvrD and an exonuclease generate a gap. This gap is filled by pol III and DNA ligase. The GATC sites are then methylated by Dam. Several human MMR proteins have been identified based on their homology to E. coli MMR proteins. These include human homologs of MutS and MutL. Although E. coli MutS and MutL proteins are homodimers, human MutS and MutL homologs are heterodimers. The role of hemimethylated dGATC sites as a signal for strand discrimination is not conserved from E. coli to human. Human MMR is presumed to be nick-directed in vivo, and is thought to discriminate daughter and template strands using a strand-specific nick.

## Genes
mutS (D1815_19770): DNA mismatch repair protein MutS [K03555]
D1815_04375: DNA mismatch repair protein MutS [K07456]
mutL (D1815_09515): DNA mismatch repair endonuclease MutL [K03572]
D1815_02625: ATP-dependent DNA helicase [K03657; EC 5.6.2.4]
recJ (D1815_15725): single-stranded-DNA-specific exonuclease RecJ [K07462; EC 3.1.-.-]
ssb (D1815_12860): single-stranded DNA-binding protein [K03111]
ssb (D1815_15115): single-stranded DNA-binding protein [K03111]
D1815_02825: DNA polymerase III subunit alpha [K02337; EC 2.7.7.7]
D1815_14575: DNA polymerase III subunit alpha [K02337; EC 2.7.7.7]
dnaN (D1815_08470): DNA polymerase III subunit beta [K02338; EC 2.7.7.7]
holA (D1815_03515): DNA polymerase III subunit delta [K02340; EC 2.7.7.7]
D1815_16755: DNA polymerase III subunit delta' [K02341; EC 2.7.7.7]
D1815_03200: exonuclease [K02342; EC 2.7.7.7]
D1815_10235: 3'-5' exonuclease [K02342; EC 2.7.7.7]
D1815_12165: DNA polymerase III subunit epsilon [K02342; EC 2.7.7.7]
D1815_18765: 3'-5' exonuclease [K02342; EC 2.7.7.7]
ligA (D1815_03095): NAD-dependent DNA ligase LigA [K01972; EC 6.5.1.2]
